One subsystem of SRR9275364.asm1 (Gibbons-Lab/2021_microbiome_course_data), a genome-scale metabolic model of an organism or community that the file does not name: 9 reactions and 6 genes.
The model file names no subsystems; reactions are grouped by the subsystem or pathway that their identifiers have in BiGG, VMH, KEGG or MetaCyc, so a group may be only a fragment of its pathway.

reaction | equation | compartment | EC | gene rule | PMID
Alpha amylase | Starch => Dextrin | extracellular space | 3.2.1.1 | k141_14_1 | -
Arabinose reductase | L-Arabinose + H+ + Nicotinamide adenine dinucleotide phosphate - reduced <=> L Arabinitol + Nicotinamide adenine dinucleotide phosphate | cytosol | 1.1.1.2, 1.1.1.21 | k141_16_48 | -
Beta glucosidase  cellobiose | Cellobiose + H2O => 2 D-Glucose | extracellular space | 3.2.1.21, 3.2.1.74 | k141_0_97 | -
Gluconokinase | ATP + D Gluconate <=> 6-Phospho-D-gluconate + ADP + H+ | cytosol | 2.7.1.12 | - | -
Alpha N arabinofuranosidase | Alpha L Arabinan + 3 H2O => 3 L-Arabinose | extracellular space | - | k141_69_7 | -
Methyl cis aconitase | 2-Methylcitrate <=> Methylisocitrate | cytosol | - | - | -
Maltodextrin glucosidase  dextrin | Dextrin + 2 H2O => 2 D-Glucose | cytosol | - | k141_56_4 | -
Salicin 6 phosphate glucohydrolase | H2O + Salicin 6-phosphate => 2 Hydroxymethyl phenol + D-Glucose 6-phosphate | cytosol | 3.2.1.86 | k141_0_97 | -
Tartrate decarboxylase | H+ + L-tartrate => CO2 + (R)-Glycerate | cytosol | 4.1.1.73 | k141_13_23 | -

Genes: k141_14_1, k141_16_48, k141_0_97, k141_69_7, k141_56_4, k141_13_23

Subsystem: Carbohydrates and related molecules